Organism: Mus musculus
Category: Metabolite Pathway / Metabolic

## Description
A triglyceride (TG, triacylglycerol, TAG, or triacylglyceride) is an ester derived from glycerol and three fatty acids. Triglycerides are the main constituents of body fat in humans and other animals, as well as vegetable fat. They are also present in the blood to enable the bidirectional transference of adipose fat and blood glucose from the liver, and are a major component of human skin oils. (Wikipedia) De novo biosynthesis of triglycerides is also known as the phosphatidic acid pathway, and it is mainly associated with the liver and adipose tissue. All membrane-localized enzymes are coloured dark green in the image. First, dihydroxyacetone phosphate (or glycerone phosphate) from glycolysis is used by the cytosolic enzyme glycerol-3-phosphate dehydrogenase [NAD(+)] to synthesize sn-glycerol 3-phosphate. Second, the mitochondrial outer membrane enzyme glycerol-3-phosphate acyltransferase esterifies an acyl-group to the sn-1 position of sn-glycerol 3-phosphate to form 1-acyl-sn-glycerol 3-phosphate (lysophosphatidic acid or LPA). The next three steps are localized to the endoplasmic reticulum membrane. The enzyme 1-acyl-sn-glycerol-3-phosphate acyltransferase converts LPA into phosphatidic acid (1,2-diacyl-sn-glycerol 3-phosphate) by esterifying an acyl-group to the sn-2 position of the glycerol backbone. Next, magnesium-dependent phosphatidate phosphatase catalyzes the conversion of phosphatidic acid into diacylglycerol. Last, the enzyme diacylglycerol O-acyltransferase synthesizes triacylglycerol from diacylglycerol and a fatty acyl-CoA.

## Reactions among these elements
1. Dihydroxyacetone phosphate + NADH => Glycerol 3-phosphate + NAD; enzyme: Glycerol-3-phosphate dehydrogenase [NAD(+)], cytoplasmic (Gpd1)
2. cis-Vaccenoyl-CoA + Glycerol 3-phosphate => Coenzyme A + LysoPA(18:1(11Z)/0:0); enzyme: Glycerol-3-phosphate acyltransferase (Gpam), glycerol-3-phosphate acyltransferase
3. LysoPA(18:1(11Z)/0:0) + Tetracosanoyl-CoA   => Coenzyme A + PA(18:1(11Z)/24:0); enzyme: 1-Acyl-sn-glycerol-3-phosphate acyltransferase (Agpat2)
4. PA(18:1(11Z)/24:0) + Water => DG(18:1(11Z)/24:0/0:0) + Phosphate; enzyme: Phosphatidate phosphatase (Lpin1)
5. DG(18:1(11Z)/24:0/0:0) + Linoleoyl-CoA => TG(18:1(11Z)/24:0/18:2(9Z,12Z)) + Coenzyme A; enzyme: Diacylglycerol O-acyltransferase

## Proteins
Glycerol-3-phosphate dehydrogenase [NAD(+)], cytoplasmic (Gpd1, P13707); Glycerol-3-phosphate dehydrogenase [NAD(+)], cytoplasmic (Gpd1, Q5DTS5); Glycerol-3-phosphate acyltransferase; 1-acyl-sn-glycerol-3-phosphate acyltransferase

## Genes in the diagram
Gpam, Agpat1, Lpin1, Dgat1

## Metabolites
cis-Vaccenoyl-CoA; Coenzyme A; DG(18:1(11Z)/24:0/0:0); Dihydroxyacetone phosphate; Glycerol 3-phosphate; Hydrogen Ion; Linoleoyl-CoA; LysoPA(18:1(11Z)/0:0); NAD; NADH; PA(18:1(11Z)/24:0); Phosphate; Tetracosanoyl-CoA  ; TG(18:1(11Z)/24:0/18:2(9Z,12Z)); Water

## References
PMID 3027100, PMID 3755721, PMID 3015943, PMID 1721057, PMID 16682971, PMID 16141072, PMID 9299423, PMID 14656967, PMID 15367102, PMID 11792863, PMID 11138012, PMID 9789033

Pathway: De Novo Triacylglycerol Biosynthesis TG(18:1(11Z)/24:0/18:2(9Z,12Z)) (SMP0135610)